Folate metabolism in Escherichia coli p0305293 2
Subsystem of AGORA2 Escherichia coli p0305293 2, a genome-scale metabolic model of Escherichia coli p0305293 2, version 2.01. It holds 24 reactions and 19 genes.

1. 4-amino-4-deoxychorismate synthase (ADCS), EC 2.6.1.85
   chorismate + L-glutamine → 4-amino-4-deoxychorismate + L-glutamate  (cytosol)
   Genes: 1116090.3.2393_22.peg or 1116090.3.3984_21.peg

2. 4-aminobenzoate synthase (ADCL), EC 4.1.3.38
   4-amino-4-deoxychorismate → 4-Aminobenzoate + H+ + Pyruvate  (cytosol)
   Genes: 1116090.3.1511.peg

3. dihydropteroate synthase (DHPS), EC 2.5.1.15
   2-Amino-4-hydroxy-6-hydroxymethyl-7,8-dihydropteridine + 4-Aminobenzoate → Dihydropteroate + H2O  (cytosol)
   Genes: ECP03052932_RS19520

4. dihydrofolate synthase (DHFS), EC 6.3.2.12
   ATP + Dihydropteroate + L-glutamate → ADP + 7,8-Dihydrofolate + H+ + phosphate  (cytosol)
   Genes: 1116090.3.2864_11_19.peg

5. dihydrofolate reductase (DHFOR2), EC 1.5.1.3
   7,8-Dihydrofolate + NADP+ ⇌ Folate + NADPH  (cytosol)
   Genes: ECP03052932_RS10745 or ECP03052932_RS02020

6. Dihydrofolate Reductase (DHFR), EC 1.5.1.3
   7,8-Dihydrofolate + H+ + NADPH ⇌ NADP+ + 5,6,7,8-Tetrahydrofolate  (cytosol)
   Genes: 1116090.3.391_12.peg

7. TetrahydrofolateL-glutamate gamma-ligase (ADP-forming) (FPGS_tm), EC 6.3.2.17
   ATP + L-glutamate + 5,6,7,8-Tetrahydrofolate → ADP + H+ + phosphate + Tetrahydrofolyl-[Glu](2)  (cytosol)
   Genes: 1116090.3.2864_11_19.peg

8. dihydropteroate synthase (FOLD3), EC 2.5.1.15
   2-Amino-4-hydroxy-6-hydroxymethyl-7,8-dihydropteridine diphosphate + 4-Aminobenzoate → Dihydropteroate + Diphosphate  (cytosol)
   Genes: 1116090.3.3864.peg

9. Folylpolyglutamate Synthetase (10Fthf) (FPGS7), EC 6.3.2.17
   10-Formyltetrahydrofolate + ATP + 4 L-glutamate → 10-formyltetrahydrofolate-[Glu](5) + ADP + 3 H2O + H+ + phosphate  (cytosol)
   Genes: ECP03052932_RS14495 and ECP03052932_RS14495

10. alkaline phosphatase (Dihydroneopterin) (AKP1), EC 3.1.3.1
   7,8-dihydroneopterin 3-triphosphate(4-) + 3 H2O → Dihydroneopterin + 2 H+ + 3 phosphate  (cytosol)
   Genes: ECP03052932_RS03645

11. dihydroneopterin aldolase (DHNPA), EC 4.1.2.25
   Dihydroneopterin → 2-Amino-4-hydroxy-6-hydroxymethyl-7,8-dihydropteridine + glycolaldehyde  (cytosol)
   Genes: 1116090.3.3737_7.peg

12. 2-amino-4-hydroxy-6-hydroxymethyldihydropteridine diphosphokinase (HPPK), EC 2.7.6.3
   2-Amino-4-hydroxy-6-hydroxymethyl-7,8-dihydropteridine + ATP → 2-Amino-4-hydroxy-6-hydroxymethyl-7,8-dihydropteridine diphosphate + AMP + H+  (cytosol)
   Genes: 1116090.3.487.peg

13. Meso-diaminopimelate D-dehydrogenase (DAPMDH), EC 1.4.1.16
   meso-2,6-Diaminoheptanedioate + H2O + NADP+ ⇌ H+ + L-2-Amino-6-oxopimelate + NADPH + Ammonium  (cytosol)
   Genes: 1116090.3.3390.peg

14. Dihydroneopterin triphosphate pyrophosphatase (DNTPPA), EC 3.6.1.-
   7,8-dihydroneopterin 3-triphosphate(4-) + H2O → Dihydroneopterin monophosphate + H+ + Diphosphate  (cytosol)

15. Dihydroneopterin monophosphate dephosphorylase (DNMPPA), EC 3.6.1.-
   Dihydroneopterin monophosphate + H2O → Dihydroneopterin + phosphate  (cytosol)

16. 5-Formethyltetrahydrofolate Cyclo-Ligase (FTHFCL), EC 6.3.3.2
   5-formyltetrahydrofolate(2-) + ATP → ADP + 5,10-Methenyltetrahydrofolate + phosphate  (cytosol)
   Genes: ECP03052932_RS17595

17. Methenyltetrahydrofolate Cyclohydrolase (MTHFC), EC 3.5.4.9
   H2O + 5,10-Methenyltetrahydrofolate ⇌ 10-Formyltetrahydrofolate + H+  (cytosol)
   Genes: ECP03052932_RS04390 and ECP03052932_RS04390

18. formyltetrahydrofolate deformylase (FTHFD), EC 3.5.1.10
   10-Formyltetrahydrofolate + H2O → Formate + H+ + 5,6,7,8-Tetrahydrofolate  (cytosol)
   Genes: ECP03052932_RS08695

19. Methylenetetrahydrofolate Dehydrogenase (NADP) (MTHFD), EC 1.5.1.5
   5,10-Methylenetetrahydrofolate + NADP+ ⇌ 5,10-Methenyltetrahydrofolate + NADPH  (cytosol)
   Genes: ECP03052932_RS04390 and ECP03052932_RS04390

20. methylenetetrahydrofolate reductase NADPH2 (METFR), EC 1.5.1.20
   5-Methyltetrahydrofolate + NADP+ ⇌ 2 H+ + 5,10-Methylenetetrahydrofolate + NADPH  (cytosol)
   Genes: ECP03052932_RS23310

21. GTP 7, 8-8, 9-Dihydrolase (r0120), EC 3.5.4.16
   GTP + H2O → Formamidopyrimidine nucleoside triphosphate  (cytosol)
   Genes: ECP03052932_RS13710

22. Formamidopyrimidine Nucleoside Triphosphate 7, 8-8, 9-Dihydrolase (r0775), EC 3.5.4.16
   Formamidopyrimidine nucleoside triphosphate + H2O → 2,5-Diaminopyrimidine nucleoside triphosphate + Formate + H+  (cytosol)
   Genes: ECP03052932_RS13710

23. GTP 7, 8-8, 9-Dihydrolase (r0777), EC 3.5.4.16
   2,5-Diaminopyrimidine nucleoside triphosphate → 2,5-Diamino-6-(5-triphosphoryl-3,4-trihydroxy-2-oxopentyl)- amino-4-oxopyrimidine  (cytosol)
   Genes: ECP03052932_RS13710

24. 2-Amino-4-Hydroxy-6- (Erythro-1, 2, 3-Trihydroxypropyl) Dihydropteridine Triphosphate 7, 8-8, 9-Dihydrolase (r0708), EC 3.5.4.16
   7,8-dihydroneopterin 3-triphosphate(4-) + H2O → 2,5-Diamino-6-(5-triphosphoryl-3,4-trihydroxy-2-oxopentyl)- amino-4-oxopyrimidine  (cytosol)
   Genes: ECP03052932_RS13710

Genes: 1116090.3.1511.peg, 1116090.3.2393_22.peg, 1116090.3.3984_21.peg, ECP03052932_RS03645, 1116090.3.3390.peg, ECP03052932_RS10745, ECP03052932_RS02020, 1116090.3.391_12.peg, 1116090.3.2864_11_19.peg, 1116090.3.3737_7.peg, ECP03052932_RS19520, 1116090.3.3864.peg, ECP03052932_RS14495, ECP03052932_RS17595, ECP03052932_RS08695, 1116090.3.487.peg, ECP03052932_RS23310, ECP03052932_RS04390, ECP03052932_RS13710